Purine metabolism in an organism or community that the file does not name
Subsystem of allOutput (diCenzo-GC/Rhizobium_review_article), a genome-scale metabolic model of an organism or community that the file does not name. It holds 21 reactions and 23 genes.
The model file names no subsystems; reactions are grouped by the subsystem or pathway that their identifiers have in BiGG, VMH, KEGG or MetaCyc, so a group may be only a fragment of its pathway.

1. Amidophosphoribosyltransferase (rxn00790), EC 2.4.2.14
   H2O + L-Glutamine + PRPP -> PPi + L-Glutamate + 5-Phosphoribosylamine  (cytosol)
   Genes: smc00554
   Note: PROTEIN_ASSOCIATION:PurF;KEGG_RID:R01072;PROTEIN_CLASS:2.4.2.14;SUPPORT_LEVEL:Experimental;REFERENCES:This study

2. Phosphoribosylamine--glycine ligase (rxn02895), EC 6.3.4.13
   ATP + Glycine + 5-Phosphoribosylamine -> ADP + Phosphate + H+ + GAR  (cytosol)
   Genes: smc00993
   Note: PROTEIN_ASSOCIATION:PurD;KEGG_RID:R04144;PROTEIN_CLASS:6.3.4.13;SUPPORT_LEVEL:Experimental;REFERENCES:This study

3. Phosphoribosylglycinamide formyltransferase (rxn03004), EC 2.1.2.2
   10-Formyltetrahydrofolate + GAR <-> H+ + Tetrahydrofolate + N-Formyl-GAR  (cytosol)
   Genes: smc00614 or (sma2141 and unknown gene)
   Note: PROTEIN_ASSOCIATION:(PurN or (PurU3 and Unknown));KEGG_RID:R04325;PROTEIN_CLASS:2.1.2.2;SUPPORT_LEVEL:Experimental but incomplete;REFERENCES:Barr et al 2008; This study;In this TnSeq data, it appeared that purN mutations were not lethal except in the absence of pSymA and pSymB.  In E. coli, FGAT can be produced by PurN or by PurU/PurT.  We therefore suggest that the PurU protein encoded on pSymA together with an unidentified PurT homolog can bypass PurN in S. meliloti.

4. Phosphoribosylaminoimidazolecarboxamide formyltransferase (rxn03137), EC 2.1.2.3
   10-Formyltetrahydrofolate + AICAR <-> Tetrahydrofolate + FAICAR  (cytosol)
   Genes: smc04088
   Note: PROTEIN_ASSOCIATION:PurH;KEGG_RID:R04560;PROTEIN_CLASS:2.1.2.3;SUPPORT_LEVEL:Experimental;REFERENCES:This study

5. IMP cyclohydrolase (rxn00832), EC 2.1.2.3, 3.5.4.10
   H2O + IMP <-> FAICAR  (cytosol)
   Genes: smc04088
   Note: PROTEIN_ASSOCIATION:PurH;KEGG_RID:R01127;PROTEIN_CLASS:3.5.4.10;SUPPORT_LEVEL:Experimental;REFERENCES:This study

6. Phosphoribosylformylglycineamide synthase (rxn03084), EC 6.3.5.3
   H2O + ATP + L-Glutamine + N-Formyl-GAR -> ADP + Phosphate + L-Glutamate + H+ + 5'-Phosphoribosylformylglycinamidine  (cytosol)
   Genes: smc00494 and smc00488 and smc00493
   Note: PROTEIN_ASSOCIATION:(PurS and PurL and PurQ);KEGG_RID:R04463;PROTEIN_CLASS:6.3.5.3;SUPPORT_LEVEL:Experimental;REFERENCES:This study

7. 2-(Formamido)-N1-(5-phosphoribosyl)acetamidine cyclo-ligase (rxn02937), EC 6.3.3.1
   ATP + 5'-Phosphoribosylformylglycinamidine <-> ADP + Phosphate + H+ + AIR  (cytosol)
   Genes: smc00615
   Note: PROTEIN_ASSOCIATION:PurM;KEGG_RID:R04208;PROTEIN_CLASS:6.3.3.1;SUPPORT_LEVEL:Experimental;REFERENCES:This study

8. Phosphoribosylaminoimidazolesuccinocarboxamide synthase (rxn03147), EC 6.3.2.6
   ATP + L-Aspartate + 5'-Phosphoribosyl-4-carboxy-5-aminoimidazole -> ADP + Phosphate + 2 H+ + SAICAR  (cytosol)
   Genes: smc00495
   Note: PROTEIN_ASSOCIATION:PurC;KEGG_RID:R04591;PROTEIN_CLASS:6.3.2.6;SUPPORT_LEVEL:Experimental;REFERENCES:This study

9. 1-(5'-Phosphoribosyl)-5-amino-4-(N-succinocarboxamide)-imidazole AMP-lyase (rxn03136), EC 4.3.2.2
   SAICAR <-> Fumarate + AICAR  (cytosol)
   Genes: smc00508
   Note: PROTEIN_ASSOCIATION:PurB;KEGG_RID:R04559;PROTEIN_CLASS:4.3.2.2;SUPPORT_LEVEL:Experimental;REFERENCES:This study

10. Adenylosuccinate lyase (rxn00800), EC 4.3.2.2
   Adenylosuccinate <-> AMP + Fumarate  (cytosol)
   Genes: smc00508
   Note: PROTEIN_ASSOCIATION:PurB;KEGG_RID:R01083;PROTEIN_CLASS:4.3.2.2;SUPPORT_LEVEL:Experimental;REFERENCES:This study

11. Nucleoside disphosphate kinase: GDP (rxn00237), EC 2.7.4.6
   ATP + GDP <-> ADP + GTP  (cytosol)
   Genes: smc00595
   Note: PROTEIN_ASSOCIATION:Ndk;KEGG_RID:R00330;PROTEIN_CLASS:2.7.4.6;SUPPORT_LEVEL:Experimental;REFERENCES:This study

12. Ribonucleotide reductase: GDP (rxn05233), EC 1.17.4.1
   GDP + trdrd -> H2O + dGDP + trdox  (cytosol)
   Genes: smc01237
   Note: PROTEIN_ASSOCIATION:NrdJ;KEGG_RID:R02019;PROTEIN_CLASS:1.17.4.1;SUPPORT_LEVEL:Experimental;REFERENCES:Taga and Walker 2010; Cowie et al 2006; This study

13. Nucleoside disphosphate kinase: dGDP (rxn01353), EC 2.7.4.6
   ATP + dGDP <-> ADP + dGTP  (cytosol)
   Genes: smc00595
   Note: PROTEIN_ASSOCIATION:Ndk;KEGG_RID:R01857;PROTEIN_CLASS:2.7.4.6;SUPPORT_LEVEL:Experimental;REFERENCES:This study

14. Ribonucleotide reductase: ADP (rxn05231), EC 1.17.4.1
   ADP + trdrd -> H2O + dADP + trdox  (cytosol)
   Genes: smc01237
   Note: PROTEIN_ASSOCIATION:NrdJ;KEGG_RID:R02017;PROTEIN_CLASS:1.17.4.1;SUPPORT_LEVEL:Experimental;REFERENCES:Taga and Walker 2010; Cowie et al 2006; This study

15. Nucleoside disphosphate kinase: dADP (rxn00839), EC 2.7.4.6
   ATP + dADP <-> ADP + dATP  (cytosol)
   Genes: smc00595
   Note: PROTEIN_ASSOCIATION:Ndk;KEGG_RID:R01137;PROTEIN_CLASS:2.7.4.6;SUPPORT_LEVEL:Experimental;REFERENCES:This study

16. Adenosine:orthophosphate ribosyltransferase (rxn01138), EC 2.4.2.1
   Phosphate + H+ + Adenosine <-> Adenine + Ribose 1-phosphate  (cytosol)
   Genes: smc00850 or smc04123
   Note: PROTEIN_ASSOCIATION:(Smc00850 or DeoD);KEGG_RID:R01561;PROTEIN_CLASS:2.4.2.1;SUPPORT_LEVEL:Predicted;REFERENCES:;This reaction was included to get rid of the adenosine buildup due to the rxn00141, but is unlikely to be essential in real cells presumably due to other fates of adenosine or the export of adenosine build up.

17. Adenine aminohydrolase (rxn00926), EC 3.5.4.2
   H2O + H+ + Adenine -> NH3 + HYXN  (cytosol)
   Genes: sma1718 or smc01533 or smb21278 or sma1715
   Note: PROTEIN_ASSOCIATION:(AdeC4 or AdeC1 or AdeC2 or AdeC3);KEGG_RID:R01244;PROTEIN_CLASS:3.5.4.2;SUPPORT_LEVEL:Predicted;REFERENCES:;This reaction was included to get rid of the adenosine buildup due to the rxn00141, but is unlikely to be essential in real cells presumably due to other fates of adenosine or the export of adenosine build up.

18. IMP:pyrophosphate phosphoribosyltransferase (rxn00836), EC 2.4.2.8
   PRPP + HYXN -> PPi + IMP  (cytosol)
   Genes: smc00719
   Note: PROTEIN_ASSOCIATION:Hpt;KEGG_RID:R01132;PROTEIN_CLASS:2.4.2.8;SUPPORT_LEVEL:Predicted;REFERENCES:;This reaction was included to get rid of the adenosine buildup due to the rxn00141, but is unlikely to be essential in real cells presumably due to other fates of adenosine or the export of adenosine build up.

19. IMP dehydrogenase (rxn00834), EC 1.1.1.205
   H2O + NAD + IMP <-> NADH + H+ + XMP  (cytosol)
   Genes: smc00815
   Note: PROTEIN_ASSOCIATION:GuaB;KEGG_RID:R01130;PROTEIN_CLASS:1.1.1.205;SUPPORT_LEVEL:Experimental;REFERENCES:Collavino et al 2005; This study

20. GMP synthase (rxn00917), EC 6.3.5.2
   H2O + ATP + L-Glutamine + XMP -> PPi + AMP + L-Glutamate + H+ + GMP  (cytosol)
   Genes: smc00394
   Note: PROTEIN_ASSOCIATION:GuaA;KEGG_RID:R01231;PROTEIN_CLASS:6.3.5.2;SUPPORT_LEVEL:Experimental;REFERENCES:This study

21. Adenylosuccinate synthetase (rxn00838), EC 6.3.4.4
   GTP + L-Aspartate + IMP -> Phosphate + GDP + 2 H+ + Adenylosuccinate  (cytosol)
   Genes: smc00643
   Note: PROTEIN_ASSOCIATION:PurA;KEGG_RID:R01135;PROTEIN_CLASS:6.3.4.4;SUPPORT_LEVEL:Experimental;REFERENCES:This study